Path2Models BMID000000141810: Glyoxylate and dicarboxylate metabolism
Organism: Vesicomyosocius okutanii subsp. Calyptogena okutanii (strain HA)
16 reactions and 18 genes.
The model assigns no subsystems; reactions are grouped by the KEGG pathway of their KEGG reaction, so a group may be only a fragment of its pathway. Arrows are two-way because the pipeline did not curate directions.

1. isocitrate hydro-lyase (cis-aconitate-forming), EC 4.2.1.3
   H2O + cis-aconitate(3-) <=> isocitrate(3-)  (intracellular)
   Genes: COSY_0887

2. citrate hydro-lyase (cis-aconitate-forming), EC 4.2.1.3, 4.2.1.4
   H2O + cis-aconitate(3-) <=> citrate  (intracellular)
   Genes: COSY_0887 or MetaCyc_GHZZ_886_MONOMER

3. acetyl-CoA:oxaloacetate C-acetyltransferase (thioester-hydrolysing), EC 2.3.3.1, 2.3.3.3, 4.1.3.7
   H2O + acetyl-CoA(4-) + oxaloacetate <=> H(+) + CoA + citrate  (intracellular)
   Genes: COSY_0962 or MetaCyc_GHZZ_962_MONOMER

4. L-Glutamate:ammonia ligase (ADP-forming), EC 6.3.1.2
   H(+) + L-glutamine zwitterion + ADP + phosphate <=> NH4(+) + ATP + L-glutamate  (intracellular)
   Genes: COSY_0458 or MetaCyc_GHZZ_457_MONOMER

5. Glycine:2-oxoglutarate aminotransferase, EC 2.6.1.4, 2.6.1.44
   2-oxoglutarate + glycine <=> glyoxylate + L-glutamate  (intracellular)
   Genes: COSY_0293

6. L-Serine:glyoxylate aminotransferase, EC 2.6.1.45
   L-serine + glyoxylate <=> glycine + 3-hydroxypyruvate  (intracellular)
   Genes: COSY_0293 or COSY_0584

7. 5,10-Methylenetetrahydrofolate:glycine hydroxymethyltransferase, EC 2.1.2.1
   (6R)-5,10-methylenetetrahydrofolate + H2O + glycine <=> L-serine + (6S)-5,6,7,8-tetrahydrofolate  (intracellular)
   Genes: COSY_0584 or COSY_0830 or MetaCyc_GHZZ_583_MONOMER

8. glycine synthase, EC 1.4.4.2, 1.8.1.4, 2.1.2.10
   glycine + (6S)-5,6,7,8-tetrahydrofolate + NAD(+) <=> NADH(2-) + CO(2) + NH4(+) + (6R)-5,10-methylenetetrahydrofolate  (intracellular)
   Genes: COSY_0829 or COSY_0830 or MetaCyc_GHZZ_863_MONOMER

9. Glycolate:NAD+ oxidoreductase, EC 1.1.1.26, 1.1.1.29, 1.1.1.79
   H(+) + NADH(2-) + glyoxylate <=> glycolate + NAD(+)  (intracellular)
   Genes: COSY_0294 or COSY_0295 or COSY_0296

10. Glycolate:oxygen 2-oxidoreductase, EC 1.1.3.-, 1.1.3.15
   hydrogen peroxide + glyoxylate <=> glycolate + dioxygen  (intracellular)
   Genes: COSY_0294 or COSY_0295 or COSY_0296

11. 2-Phosphoglycolate phosphohydrolase, EC 3.1.3.18
   H2O + 2-phosphonatoglycolate(3-) <=> glycolate + phosphate  (intracellular)
   Genes: COSY_0122 or MetaCyc_GHZZ_123_MONOMER

12. glycolate:NADP+ oxidoreductase, EC 1.1.1.26, 1.1.1.79
   H(+) + NADPH + glyoxylate <=> glycolate + NADP(+)  (intracellular)
   Genes: COSY_0294 or COSY_0295 or COSY_0296

13. glycolate:acceptor 2-oxidoreductase, EC 1.1.99.14
   AH2 + glyoxylate <=> glycolate + an oxidized electron acceptor  (intracellular)
   Genes: COSY_0294 or COSY_0295 or COSY_0296

14. D-Ribulose 1,5-bisphosphate oxygenase, EC 4.1.1.-, 4.1.1.39
   2 H(+) + 3-phospho-D-glycerate + 2-phosphonatoglycolate(3-) <=> D-ribulose 1,5-bisphosphate(4-) + dioxygen  (intracellular)
   Genes: COSY_0653

15. (S)-malate:NAD+ oxidoreductase, EC 1.1.1.299, 1.1.1.37, 1.1.1.38
   H(+) + NADH(2-) + oxaloacetate <=> NAD(+) + (S)-malate  (intracellular)

16. 10-Formyltetrahydrofolate amidohydrolase, EC 3.5.1.10
   H2O + 10-formyltetrahydrofolate(2-) <=> H(+) + formate + (6S)-5,6,7,8-tetrahydrofolate  (intracellular)